oxalate degradation II in an organism or community that the file does not name
Subsystem of output (mishakula-group/BioEMMA_article), a genome-scale metabolic model of an organism or community that the file does not name. It holds 3 reactions and 3 genes.

1. Succinyl-CoA:oxalate CoA-transferase, EC 2.8.3.2
   H+ + Oxalate + Succinyl-CoA ⇌ Succinate + Oxalyl-CoA  (cytosol)
   Genes: GJPNBCKF_01097

2. oxalyl-CoA carboxy-lyase (formyl-CoA-forming), EC 4.1.1.8
   H+ + Oxalyl-CoA → CO2 + Formyl-CoA  (cytosol)
   Genes: GJPNBCKF_01099

3. formyl-CoA:oxalate CoA-transferase, EC 2.8.3.16
   Oxalate + Formyl-CoA ⇌ Formate + Oxalyl-CoA  (cytosol)
   Genes: GJPNBCKF_01100